A KEGG organism pathway
Organism: Xenorhabdus bovienii SS-2004 (Prokaryotes > Bacteria > Enterobacteria > Xenorhabdus)
Derived from the reference map by orthology, which does not show that the pathway is active here.

## Genes
  XBJ1_0395: putative D-alanyl-D-alanine dipeptidase [K08641; EC 3.4.13.22]
  ddlB (XBJ1_3474): D-alanine-D-alanine ligase B, affects cell division [K01921; EC 6.3.2.4]
  XBJ1_0109: putative D-alanine--D-alanine ligase [K01921; EC 6.3.2.4]
  dadX (XBJ1_2455): alanine racemase 2, PLP-binding, catabolic [K01775; EC 5.1.1.1]
  alr (XBJ1_3912): alanine racemase 1, PLP-binding, biosynthetic [K01775; EC 5.1.1.1]
  murF (XBJ1_3480): D-alanine:D-alanine-adding enzyme [K01929; EC 6.3.2.10]
  mraY (XBJ1_3479): phospho-N-acetylmuramoyl-pentapeptide transferase [K01000; EC 2.7.8.13]
  murG (XBJ1_3476): UDP-N-acetylglucosamine:N-acetylmuramyl-(pentapeptide) pyrophosphoryl-undecaprenol N-acetylglucosamine transferase [K02563; EC 2.4.1.227]

Name of this pathway: Vancomycin resistance - Xenorhabdus bovienii SS-2004
KEGG pathway xbo01502
Class: Human Diseases > Drug resistance: antimicrobial
